Central Metabolism in an organism or community that the file does not name
Subsystem of bin_58_operams (gzampieri/coco_paper), a genome-scale metabolic model of an organism or community that the file does not name. It holds 4 reactions and 8 genes.
The model file names no subsystems; reactions are grouped by the subsystem or pathway that their identifiers have in BiGG, VMH, KEGG or MetaCyc, so a group may be only a fragment of its pathway.

1. Isobutyryl-CoA mutase, EC 5.4.99.13
   Butanoyl-CoA <-> Isobutyryl-CoA  (cytosol)
   Genes: bin_58_operams__1_46 and bin_58_operams__6_27

2. 2-ketoglutarate ferredoxin oxidoreductase
   2-Oxoglutarate + Coenzyme A + Ferredoxin (oxidized form 4:2) -> CO2 + H+ + Succinyl-CoA + Ferredoxin (reduced form 4:2)  (cytosol)
   Genes: bin_58_operams__6_29 and bin_58_operams__6_30 and bin_58_operams__6_31 and bin_58_operams__6_32

3. 3-oxoacid CoA-transferase (Succinyl-CoA: acetoacetate), EC 2.8.3.5
   Acetoacetate + Succinyl-CoA -> Acetoacetyl-CoA + Succinate  (cytosol)
   Genes: bin_58_operams__9_10

4. Pyruvate,phosphate dikinase., EC 2.7.9.1
   ATP + Phosphate + Pyruvate -> AMP + H+ + Phosphoenolpyruvate + Diphosphate  (cytosol)
   Genes: bin_58_operams__3_36